AGORA2 Lactobacillus crispatus MV 1A US: Transport, extracellular
Organism: Lactobacillus crispatus MV 1A US
128 reactions and 126 genes.
Reactions are grouped by the subsystem they have in other AGORA2 strains.

1. 4-Hydroxybenzoate transport via proton symport (4HBZt2)
   4-hydroxybenzoate [extracellular] + proton [extracellular] ⇌ 4-hydroxybenzoate [cytoplasm] + proton [cytoplasm]

2. N-Acetyl-D-glucosamine transport via PEP:Pyr PTS (ACGApts), EC 2.7.1.69
   N-acetyl-D-glucosamine [extracellular] + Phosphoenolpyruvate [cytoplasm] → N-acetyl-D-glucosamine 6-phosphate(2-) [cytoplasm] + Pyruvate [cytoplasm]
   Genes: unknown genes and HMPREF0507_RS01890 and unknown gene

3. acetate transporter (ACtr)
   Acetate [extracellular] ⇌ Acetate [cytoplasm]

4. 2-oxoglutarate reversible transport via symport (AKGt2r)
   2-Oxoglutarate [extracellular] + proton [extracellular] ⇌ 2-Oxoglutarate [cytoplasm] + proton [cytoplasm]
   Genes: HMPREF0507_RS10920

5. L-alanyl-L-aspartate transport via ABC system (ALAASPabc)
   L-alanyl-L-aspartate [extracellular] + ATP [cytoplasm] + Water [cytoplasm] → ADP [cytoplasm] + L-alanyl-L-aspartate [cytoplasm] + proton [cytoplasm] + hydrogenphosphate [cytoplasm]
   Genes: HMPREF0507_RS05635 or HMPREF0507_RS09585 or HMPREF0507_RS09595 or HMPREF0507_RS05645 or HMPREF0507_RS05630 or HMPREF0507_RS09590 or HMPREF0507_RS04930 or HMPREF0507_RS04830 or HMPREF0507_RS09620 or HMPREF0507_RS04645 or HMPREF0507_RS04940 or HMPREF0507_RS09615 or HMPREF0507_RS05655 or HMPREF0507_RS07775 or HMPREF0507_RS11620 or HMPREF0507_RS04945

6. L-alanyl-L-glutamine transport via ABC system (ALAGLNabc)
   L-alanyl-L-glutamine [extracellular] + ATP [cytoplasm] + Water [cytoplasm] → ADP [cytoplasm] + L-alanyl-L-glutamine [cytoplasm] + proton [cytoplasm] + hydrogenphosphate [cytoplasm]
   Genes: HMPREF0507_RS05635 or HMPREF0507_RS09585 or HMPREF0507_RS09595 or HMPREF0507_RS05645 or HMPREF0507_RS09590 or HMPREF0507_RS05630 or HMPREF0507_RS07775 or HMPREF0507_RS11620 or HMPREF0507_RS04945 or HMPREF0507_RS04940 or HMPREF0507_RS09615 or HMPREF0507_RS05655 or HMPREF0507_RS04645 or HMPREF0507_RS04930 or HMPREF0507_RS04830 or HMPREF0507_RS09620

7. L-alanyl-L-glutamate transport via ABC system (ALAGLUabc)
   L-alanyl-L-glutamate [extracellular] + ATP [cytoplasm] + Water [cytoplasm] → ADP [cytoplasm] + L-alanyl-L-glutamate [cytoplasm] + proton [cytoplasm] + hydrogenphosphate [cytoplasm]
   Genes: HMPREF0507_RS05635 or HMPREF0507_RS09585 or HMPREF0507_RS09595 or HMPREF0507_RS05645 or HMPREF0507_RS09590 or HMPREF0507_RS05630 or HMPREF0507_RS11620 or HMPREF0507_RS04945 or HMPREF0507_RS07775 or HMPREF0507_RS05655 or HMPREF0507_RS09615 or HMPREF0507_RS04940 or HMPREF0507_RS04645 or HMPREF0507_RS09620 or HMPREF0507_RS04930 or HMPREF0507_RS04830

8. L-alanylglycine transport via ABC system (ALAGLYabc)
   L-alanylglycine [extracellular] + ATP [cytoplasm] + Water [cytoplasm] → ADP [cytoplasm] + L-alanylglycine [cytoplasm] + proton [cytoplasm] + hydrogenphosphate [cytoplasm]
   Genes: HMPREF0507_RS05635 or HMPREF0507_RS09585 or HMPREF0507_RS09595 or HMPREF0507_RS05645 or HMPREF0507_RS05630 or HMPREF0507_RS09590 or HMPREF0507_RS09615 or HMPREF0507_RS05655 or HMPREF0507_RS04940 or HMPREF0507_RS07775 or HMPREF0507_RS11620 or HMPREF0507_RS04945 or HMPREF0507_RS09620 or HMPREF0507_RS04830 or HMPREF0507_RS04930 or HMPREF0507_RS04645

9. L-alanyl-L-histidine transport via ABC system (ALAHISabc)
   L-alanyl-L-histidine [extracellular] + ATP [cytoplasm] + Water [cytoplasm] → ADP [cytoplasm] + L-alanyl-L-histidine [cytoplasm] + proton [cytoplasm] + hydrogenphosphate [cytoplasm]
   Genes: HMPREF0507_RS05635 or HMPREF0507_RS09585 or HMPREF0507_RS09595 or HMPREF0507_RS05645 or HMPREF0507_RS09590 or HMPREF0507_RS05630 or HMPREF0507_RS04930 or HMPREF0507_RS04830 or HMPREF0507_RS09620 or HMPREF0507_RS04645 or HMPREF0507_RS04940 or HMPREF0507_RS05655 or HMPREF0507_RS09615 or HMPREF0507_RS04945 or HMPREF0507_RS11620 or HMPREF0507_RS07775

10. L-alanyl-L-leucine transport via ABC system (ALALEUabc)
   L-alanyl-L-leucine [extracellular] + ATP [cytoplasm] + Water [cytoplasm] → ADP [cytoplasm] + L-alanyl-L-leucine [cytoplasm] + proton [cytoplasm] + hydrogenphosphate [cytoplasm]
   Genes: HMPREF0507_RS05635 or HMPREF0507_RS09585 or HMPREF0507_RS09595 or HMPREF0507_RS05645 or HMPREF0507_RS09590 or HMPREF0507_RS05630 or HMPREF0507_RS04940 or HMPREF0507_RS05655 or HMPREF0507_RS09615 or HMPREF0507_RS04945 or HMPREF0507_RS11620 or HMPREF0507_RS07775 or HMPREF0507_RS04930 or HMPREF0507_RS04830 or HMPREF0507_RS09620 or HMPREF0507_RS04645

11. Transport of Alanine via Pat4 (ALAPAT4te)
   L-alanine [extracellular] ⇌ L-alanine [cytoplasm]
   Genes: 575596.3.796.peg or 575596.3.2032.peg

12. L-alanyl-L-threonine transport via ABC system (ALATHRabc)
   L-alanyl-L-threonine [extracellular] + ATP [cytoplasm] + Water [cytoplasm] → ADP [cytoplasm] + L-alanyl-L-threonine [cytoplasm] + proton [cytoplasm] + hydrogenphosphate [cytoplasm]
   Genes: HMPREF0507_RS05635 or HMPREF0507_RS09585 or HMPREF0507_RS05645 or HMPREF0507_RS09595 or HMPREF0507_RS05630 or HMPREF0507_RS09590 or HMPREF0507_RS04940 or HMPREF0507_RS05655 or HMPREF0507_RS09615 or HMPREF0507_RS11620 or HMPREF0507_RS04945 or HMPREF0507_RS07775 or HMPREF0507_RS04930 or HMPREF0507_RS04830 or HMPREF0507_RS09620 or HMPREF0507_RS04645

13. arbutin transport via PEP:Pyr PTS (ARBTpts)
   Arbutin [extracellular] + Phosphoenolpyruvate [cytoplasm] → Arbutin 6-phosphate [cytoplasm] + Pyruvate [cytoplasm]
   Genes: HMPREF0507_RS01490 and HMPREF0507_RS01890 and HMPREF0507_RS01490 and unknown gene and HMPREF0507_RS01490

14. L-arabinose transport via ABC system (ARBabc), EC 3.6.3.17
   L-arabinose [extracellular] + ATP [cytoplasm] + Water [cytoplasm] → ADP [cytoplasm] + L-arabinose [cytoplasm] + proton [cytoplasm] + hydrogenphosphate [cytoplasm]
   Genes: (HMPREF0507_RS05090 and HMPREF0507_RS05100 and HMPREF0507_RS05095) or HMPREF0507_RS05105 or HMPREF0507_RS04380

15. L-arginine transport via ABC system (ARGabc), EC 3.6.3.21
   L-arginine [extracellular] + ATP [cytoplasm] + Water [cytoplasm] → ADP [cytoplasm] + L-arginine [cytoplasm] + proton [cytoplasm] + hydrogenphosphate [cytoplasm]
   Genes: 575596.3.637_30.peg

16. arsenite transport via diffusion (ASO3t)
   arsenite [extracellular] ⇌ arsenite [cytoplasm]
   Genes: HMPREF0507_RS10130

17. Arsenate transport via permease (ASO4t)
   arsenate [extracellular] ⇌ arsenate [cytoplasm]
   Genes: HMPREF0507_RS10130

18. Calcium transport via proton antiport, irreversible (CAt4i)
   calcium(2+) [extracellular] + proton [cytoplasm] → calcium(2+) [cytoplasm] + proton [extracellular]

19. cadmium transport out via ABC system (CD2abc1), EC 3.6.3.3, 3.6.3.46
   ATP [cytoplasm] + Cadmium [cytoplasm] + Water [cytoplasm] → ADP [cytoplasm] + Cadmium [extracellular] + proton [cytoplasm] + hydrogenphosphate [cytoplasm]
   Genes: HMPREF0507_RS03340 or HMPREF0507_RS00605

20. cadmium transport out via antiport, reversible (CD2t6r)
   Cadmium [cytoplasm] + proton [extracellular] + potassium [extracellular] ⇌ Cadmium [extracellular] + proton [cytoplasm] + potassium [cytoplasm]
   Genes: HMPREF0507_RS08790

21. potassium transport via uniport reversible (facilitated diffusion) (Kt1r)
   potassium [extracellular] ⇌ potassium [cytoplasm]

22. Zinc transport out via antiport (ZN2t4)
   proton [extracellular] + potassium [extracellular] + Zinc [cytoplasm] ⇌ proton [cytoplasm] + potassium [cytoplasm] + Zinc [extracellular]
   Genes: HMPREF0507_RS08790

23. zinc transport via ABC system (ZNabc), EC 3.6.3.5
   ATP [cytoplasm] + Water [cytoplasm] + Zinc [extracellular] → ADP [cytoplasm] + proton [cytoplasm] + hydrogenphosphate [cytoplasm] + Zinc [cytoplasm]
   Genes: (HMPREF0507_RS03890 or HMPREF0507_RS02215) and HMPREF0507_RS02210 and HMPREF0507_RS02205

24. cellobiose transport via PEPPyr PTS (CELBpts)
   cellobiose [extracellular] + Phosphoenolpyruvate [cytoplasm] → 6-Phospho-beta-D-glucosyl-(1,4)-D-glucose [cytoplasm] + Pyruvate [cytoplasm]
   Genes: (unknown gene and (HMPREF0507_RS07945 or HMPREF0507_RS00540 or HMPREF0507_RS11730 or HMPREF0507_RS11735 or HMPREF0507_RS03010 or HMPREF0507_RS02020 or HMPREF0507_RS00515)) or HMPREF0507_RS00495

25. L-cysteinylglycine transport via ABC system (CGLYabc)
   ATP [cytoplasm] + L-cysteinylglycine [extracellular] + Water [cytoplasm] → ADP [cytoplasm] + L-cysteinylglycine [cytoplasm] + proton [cytoplasm] + hydrogenphosphate [cytoplasm]
   Genes: HMPREF0507_RS05635 or HMPREF0507_RS09585 or HMPREF0507_RS05645 or HMPREF0507_RS09595 or HMPREF0507_RS05630 or HMPREF0507_RS09590 or HMPREF0507_RS09615 or HMPREF0507_RS05655 or HMPREF0507_RS04940 or HMPREF0507_RS07775 or HMPREF0507_RS11620 or HMPREF0507_RS04945 or HMPREF0507_RS09620 or HMPREF0507_RS04830 or HMPREF0507_RS04930 or HMPREF0507_RS04645

26. CO2 Transporter via Diffusion (CO2t)
   Carbon dioxide [extracellular] ⇌ Carbon dioxide [cytoplasm]

27. cobalt transport in/out via permease (no H+) (COBALTt5)
   Co2+ [cytoplasm] ⇌ Co2+ [extracellular]
   Genes: HMPREF0507_RS07605

28. D-Alanine Transport via Proton Symport (DALAt2r)
   D-alanine [extracellular] + proton [extracellular] ⇌ D-alanine [cytoplasm] + proton [cytoplasm]
   Genes: HMPREF0507_RS02990 or HMPREF0507_RS11870 or (unknown gene and (HMPREF0507_RS02990 or HMPREF0507_RS11870))

29. Dextrin uptake via ABC transporter (DEXTRINabc)
   ATP [cytoplasm] + Dextrin [extracellular] + Water [cytoplasm] → ADP [cytoplasm] + Dextrin [cytoplasm] + proton [cytoplasm] + hydrogenphosphate [cytoplasm]

30. d_Serine transport via proton symport (DSERt2r)
   proton [extracellular] + D-serine [extracellular] ⇌ proton [cytoplasm] + D-serine [cytoplasm]
   Genes: HMPREF0507_RS11870 or HMPREF0507_RS02990

31. D-Lactate Transport via Proton Symport (D_LACt2)
   proton [extracellular] + D-lactate [extracellular] ⇌ proton [cytoplasm] + D-lactate [cytoplasm]

32. iron (III) transport via ABC system (FE3abc), EC 3.6.3.30
   ATP [cytoplasm] + Fe3+ [extracellular] + Water [cytoplasm] → ADP [cytoplasm] + Fe3+ [cytoplasm] + proton [cytoplasm] + hydrogenphosphate [cytoplasm]

33. D-fructose transport via PEP:Pyr PTS (FRUpts)
   D-Fructose [extracellular] + Phosphoenolpyruvate [cytoplasm] → D-Fructose 1-phosphate [cytoplasm] + Pyruvate [cytoplasm]
   Genes: unknown gene and HMPREF0507_RS02225 and HMPREF0507_RS02225 and HMPREF0507_RS02225 and HMPREF0507_RS01890

34. Galactitol transport via PEP:Pyr PTS (GALTpts)
   galactitol [extracellular] + Phosphoenolpyruvate [cytoplasm] → Galactitol 1-phosphate [cytoplasm] + Pyruvate [cytoplasm]
   Genes: HMPREF0507_RS01890 and unknown genes

35. D-galactose transport via ABC system (GALabc), EC 3.6.3.17
   ATP [cytoplasm] + D-Galactose [extracellular] + Water [cytoplasm] → ADP [cytoplasm] + D-Galactose [cytoplasm] + proton [cytoplasm] + hydrogenphosphate [cytoplasm]

36. Galactose Transport (Uniport) (GALt1r)
   D-Galactose [extracellular] ⇌ D-Galactose [cytoplasm]

37. D-glucosamine transport via PEP:Pyr PTS (GAMpts)
   D-Glucosamine [extracellular] + Phosphoenolpyruvate [cytoplasm] → D-Glucosamine 6-phosphate [cytoplasm] + Pyruvate [cytoplasm]
   Genes: HMPREF0507_RS01890 and unknown gene

38. D-glucose transport via ABC system (GLCabc), EC 3.6.3.17
   ATP [cytoplasm] + D-glucose [extracellular] + Water [cytoplasm] → ADP [cytoplasm] + D-glucose [cytoplasm] + proton [cytoplasm] + hydrogenphosphate [cytoplasm]
   Genes: (HMPREF0507_RS05100 and HMPREF0507_RS05090 and HMPREF0507_RS05095) or HMPREF0507_RS05105 or HMPREF0507_RS04380

39. D-glucose transport via PEP:Pyr PTS (GLCpts)
   D-glucose [extracellular] + Phosphoenolpyruvate [cytoplasm] → D-Glucose 6-phosphate [cytoplasm] + Pyruvate [cytoplasm]
   Genes: unknown genes and HMPREF0507_RS01890 and unknown genes

40. L-glutamine transport via ABC system (GLNabc), EC 3.6.3.21
   ATP [cytoplasm] + L-glutamine [extracellular] + Water [cytoplasm] → ADP [cytoplasm] + L-glutamine [cytoplasm] + proton [cytoplasm] + hydrogenphosphate [cytoplasm]
   Genes: HMPREF0507_RS11935 and (HMPREF0507_RS11975 or HMPREF0507_RS11930) and (HMPREF0507_RS11920 or HMPREF0507_RS11925)

41. Glycyl-L-asparagine transport via ABC system (GLYASNabc)
   ATP [cytoplasm] + Glycyl-L-asparagine [extracellular] + Water [cytoplasm] → ADP [cytoplasm] + Glycyl-L-asparagine [cytoplasm] + proton [cytoplasm] + hydrogenphosphate [cytoplasm]
   Genes: HMPREF0507_RS05635 or HMPREF0507_RS09585 or HMPREF0507_RS05645 or HMPREF0507_RS09595 or HMPREF0507_RS05630 or HMPREF0507_RS09590 or HMPREF0507_RS04830 or HMPREF0507_RS04930 or HMPREF0507_RS09620 or HMPREF0507_RS04645 or HMPREF0507_RS04940 or HMPREF0507_RS05655 or HMPREF0507_RS09615 or HMPREF0507_RS04945 or HMPREF0507_RS11620 or HMPREF0507_RS07775

42. Glycyl-L-aspartate transport via ABC system (GLYASPabc)
   ATP [cytoplasm] + Glycyl-L-aspartate [extracellular] + Water [cytoplasm] → ADP [cytoplasm] + Glycyl-L-aspartate [cytoplasm] + proton [cytoplasm] + hydrogenphosphate [cytoplasm]
   Genes: HMPREF0507_RS05635 or HMPREF0507_RS09585 or HMPREF0507_RS09595 or HMPREF0507_RS05645 or HMPREF0507_RS09590 or HMPREF0507_RS05630 or HMPREF0507_RS04830 or HMPREF0507_RS04930 or HMPREF0507_RS09620 or HMPREF0507_RS04645 or HMPREF0507_RS04940 or HMPREF0507_RS09615 or HMPREF0507_RS05655 or HMPREF0507_RS07775 or HMPREF0507_RS11620 or HMPREF0507_RS04945

43. sn-Glycerol 3-phosphate transport via ABC system (GLYC3Pabc), EC 3.6.3.20
   ATP [cytoplasm] + Glycerol 3-phosphate [extracellular] + Water [cytoplasm] → ADP [cytoplasm] + Glycerol 3-phosphate [cytoplasm] + proton [cytoplasm] + hydrogenphosphate [cytoplasm]
   Genes: HMPREF0507_RS07630 or HMPREF0507_RS07610 or HMPREF0507_RS07305 or HMPREF0507_RS07620

44. Gly-Cys ABC transporter (GLYCYSabc)
   ATP [cytoplasm] + Gly-Cys [extracellular] + Water [cytoplasm] → ADP [cytoplasm] + Gly-Cys [cytoplasm] + proton [cytoplasm] + hydrogenphosphate [cytoplasm]
   Genes: HMPREF0507_RS05635 or HMPREF0507_RS09585 or HMPREF0507_RS05645 or HMPREF0507_RS09595 or HMPREF0507_RS09590 or HMPREF0507_RS05630 or HMPREF0507_RS04945 or HMPREF0507_RS11620 or HMPREF0507_RS07775 or HMPREF0507_RS05655 or HMPREF0507_RS09615 or HMPREF0507_RS04940 or HMPREF0507_RS04645 or HMPREF0507_RS09620 or HMPREF0507_RS04930 or HMPREF0507_RS04830

45. Glycerol Transport via Channel (GLYCt)
   Glycerol [cytoplasm] ⇌ Glycerol [extracellular]
   Genes: HMPREF0507_RS04885 or HMPREF0507_RS04170

46. Glycyl-L-glutamine transport via ABC system (GLYGLNabc)
   ATP [cytoplasm] + Glycyl-L-glutamine [extracellular] + Water [cytoplasm] → ADP [cytoplasm] + Glycyl-L-glutamine [cytoplasm] + proton [cytoplasm] + hydrogenphosphate [cytoplasm]
   Genes: HMPREF0507_RS09585 or HMPREF0507_RS05635 or HMPREF0507_RS09595 or HMPREF0507_RS05645 or HMPREF0507_RS05630 or HMPREF0507_RS09590 or HMPREF0507_RS04930 or HMPREF0507_RS04830 or HMPREF0507_RS09620 or HMPREF0507_RS04645 or HMPREF0507_RS04940 or HMPREF0507_RS09615 or HMPREF0507_RS05655 or HMPREF0507_RS07775 or HMPREF0507_RS11620 or HMPREF0507_RS04945

47. Glycyl-L-glutamate transport via ABC system (GLYGLUabc)
   ATP [cytoplasm] + Glycyl-L-glutamate [extracellular] + Water [cytoplasm] → ADP [cytoplasm] + Glycyl-L-glutamate [cytoplasm] + proton [cytoplasm] + hydrogenphosphate [cytoplasm]
   Genes: HMPREF0507_RS09585 or HMPREF0507_RS05635 or HMPREF0507_RS09595 or HMPREF0507_RS05645 or HMPREF0507_RS09590 or HMPREF0507_RS05630 or HMPREF0507_RS04645 or HMPREF0507_RS04830 or HMPREF0507_RS04930 or HMPREF0507_RS09620 or HMPREF0507_RS07775 or HMPREF0507_RS04945 or HMPREF0507_RS11620 or HMPREF0507_RS04940 or HMPREF0507_RS09615 or HMPREF0507_RS05655

48. Transport of Glycylleucine by the Apical Pept1 Amino Acid Transporters (GLYLEUPEPT1tc)
   Glycylleucine [extracellular] + proton [extracellular] → Glycylleucine [cytoplasm] + proton [cytoplasm]
   Genes: HMPREF0507_RS05635 or HMPREF0507_RS09585 or HMPREF0507_RS05645 or HMPREF0507_RS09595 or HMPREF0507_RS09590 or HMPREF0507_RS05630 or HMPREF0507_RS04940 or HMPREF0507_RS05655 or HMPREF0507_RS09615 or HMPREF0507_RS04945 or HMPREF0507_RS11620 or HMPREF0507_RS07775 or HMPREF0507_RS04930 or HMPREF0507_RS04830 or HMPREF0507_RS09620 or HMPREF0507_RS04645

49. Glycyl-L-methionine transport via ABC system (GLYMETabc)
   ATP [cytoplasm] + Glycyl-L-methionine [extracellular] + Water [cytoplasm] → ADP [cytoplasm] + Glycyl-L-methionine [cytoplasm] + proton [cytoplasm] + hydrogenphosphate [cytoplasm]
   Genes: HMPREF0507_RS09585 or HMPREF0507_RS05635 or HMPREF0507_RS05645 or HMPREF0507_RS09595 or HMPREF0507_RS09590 or HMPREF0507_RS05630 or HMPREF0507_RS04645 or HMPREF0507_RS04930 or HMPREF0507_RS04830 or HMPREF0507_RS09620 or HMPREF0507_RS11620 or HMPREF0507_RS04945 or HMPREF0507_RS07775 or HMPREF0507_RS04940 or HMPREF0507_RS05655 or HMPREF0507_RS09615

50. Glycyl-L-phenylalanine transport via ABC system (GLYPHEabc)
   ATP [cytoplasm] + Glycylphenylalanine [extracellular] + Water [cytoplasm] → ADP [cytoplasm] + Glycylphenylalanine [cytoplasm] + proton [cytoplasm] + hydrogenphosphate [cytoplasm]
   Genes: HMPREF0507_RS09585 or HMPREF0507_RS05635 or HMPREF0507_RS05645 or HMPREF0507_RS09595 or HMPREF0507_RS05630 or HMPREF0507_RS09590 or HMPREF0507_RS09620 or HMPREF0507_RS04930 or HMPREF0507_RS04830 or HMPREF0507_RS04645 or HMPREF0507_RS05655 or HMPREF0507_RS09615 or HMPREF0507_RS04940 or HMPREF0507_RS04945 or HMPREF0507_RS11620 or HMPREF0507_RS07775

51. Glycyl-L-proline transport via ABC system (GLYPROabc)
   ATP [cytoplasm] + Glycylproline [extracellular] + Water [cytoplasm] → ADP [cytoplasm] + Glycylproline [cytoplasm] + proton [cytoplasm] + hydrogenphosphate [cytoplasm]
   Genes: HMPREF0507_RS09585 or HMPREF0507_RS05635 or HMPREF0507_RS09595 or HMPREF0507_RS05645 or HMPREF0507_RS05630 or HMPREF0507_RS09590 or HMPREF0507_RS04830 or HMPREF0507_RS04930 or HMPREF0507_RS09620 or HMPREF0507_RS04645 or HMPREF0507_RS04940 or HMPREF0507_RS05655 or HMPREF0507_RS09615 or HMPREF0507_RS11620 or HMPREF0507_RS04945 or HMPREF0507_RS07775

52. Glycyl-L-tyrosine transport via ABC system (GLYTYRabc)
   ATP [cytoplasm] + Glycyl-L-tyrosine [extracellular] + Water [cytoplasm] → ADP [cytoplasm] + Glycyl-L-tyrosine [cytoplasm] + proton [cytoplasm] + hydrogenphosphate [cytoplasm]
   Genes: HMPREF0507_RS09585 or HMPREF0507_RS05635 or HMPREF0507_RS09595 or HMPREF0507_RS05645 or HMPREF0507_RS09590 or HMPREF0507_RS05630 or HMPREF0507_RS04930 or HMPREF0507_RS04830 or HMPREF0507_RS09620 or HMPREF0507_RS04645 or HMPREF0507_RS04940 or HMPREF0507_RS05655 or HMPREF0507_RS09615 or HMPREF0507_RS11620 or HMPREF0507_RS04945 or HMPREF0507_RS07775

53. Glycine Reversible Transport via Proton Symport (GLYt2r)
   Glycine [extracellular] + proton [extracellular] ⇌ Glycine [cytoplasm] + proton [cytoplasm]
   Genes: 575596.3.2032_7.peg or 575596.3.796_7.peg

54. H2O Transport via Diffusion (H2Ot)
   Water [extracellular] ⇌ Water [cytoplasm]

55. Heme transport via ABC system (HEMEti), EC 3.6.3.41
   ATP [cytoplasm] + Water [cytoplasm] + Protoheme [extracellular] → ADP [cytoplasm] + proton [cytoplasm] + Protoheme [cytoplasm] + hydrogenphosphate [cytoplasm]

56. Mercury (Hg+2) ABC transporter (HG2abc)
   ATP [cytoplasm] + Water [cytoplasm] + Hg2+ [cytoplasm] → ADP [cytoplasm] + proton [cytoplasm] + Hg2+ [extracellular] + hydrogenphosphate [cytoplasm]
   Genes: HMPREF0507_RS03340 or HMPREF0507_RS00605

57. Transport of L-Histidine by Y+ Transporter (HISCAT1)
   L-histidine [cytoplasm] ⇌ L-histidine [extracellular]
   Genes: 575596.3.795_16.peg

58. Hydroxymethylpyrimidine transport via ABC (HMPyrABC)
   4-Amino-5-hydroxymethyl-2-methylpyrimidine [extracellular] + ATP [cytoplasm] + Water [cytoplasm] → 4-Amino-5-hydroxymethyl-2-methylpyrimidine [cytoplasm] + ADP [cytoplasm] + proton [cytoplasm] + hydrogenphosphate [cytoplasm]
   Genes: 575596.3.2106_26.peg or 575596.3.669_29.peg or 575596.3.670_28.peg

59. Hypoxanthine Transport (HYXNt)
   Hypoxanthine [extracellular] ⇌ Hypoxanthine [cytoplasm]
   Genes: HMPREF0507_RS03215 or HMPREF0507_RS03290

60. L-isoleucine reversible transport via proton symport (ILEt2r)
   proton [extracellular] + L-isoleucine [extracellular] ⇌ proton [cytoplasm] + L-isoleucine [cytoplasm]
   Genes: HMPREF0507_RS10780 or HMPREF0507_RS00830

61. Transport of L-Isoleucine  via Sodium Symport (ILEt4)
   L-isoleucine [extracellular] + Sodium [extracellular] → L-isoleucine [cytoplasm] + Sodium [cytoplasm]
   Genes: 575596.3.1700_27.peg or 575596.3.4_27.peg

62. Lactulose transport via proton symport (LACTLt)
   proton [extracellular] + Lactulose [extracellular] ⇌ proton [cytoplasm] + Lactulose [cytoplasm]

63. lactose transport via ABC system (import) (LCTSabc)
   ATP [cytoplasm] + Water [cytoplasm] + Lactose [extracellular] → ADP [cytoplasm] + proton [cytoplasm] + Lactose [cytoplasm] + hydrogenphosphate [cytoplasm]

64. L-leucine reversible transport via proton symport (LEUt2r)
   proton [extracellular] + L-leucine [extracellular] ⇌ proton [cytoplasm] + L-leucine [cytoplasm]
   Genes: HMPREF0507_RS10780 or HMPREF0507_RS00830

65. Transport of L-Leucine via Sodium Symport (LEUt4)
   L-leucine [extracellular] + Sodium [extracellular] → L-leucine [cytoplasm] + Sodium [cytoplasm]
   Genes: 575596.3.1700_27.peg or 575596.3.4_27.peg

66. L-lysine reversible transport via proton symport (LYSt2r)
   proton [extracellular] + L-lysine [extracellular] ⇌ proton [cytoplasm] + L-lysine [cytoplasm]
   Genes: 575596.3.654_23_24.peg or 575596.3.654_23_24.peg or 575596.3.655_25.peg

67. L-Lactate Reversible Transport via Proton Symport (L_LACt2r)
   proton [extracellular] + L-lactate [extracellular] ⇌ proton [cytoplasm] + L-lactate [cytoplasm]
   Genes: HMPREF0507_RS02195 or HMPREF0507_RS05360

68. na1[c]/malate symporter (MALNAt)
   L-malate [extracellular] + Sodium [extracellular] ⇌ L-malate [cytoplasm] + Sodium [cytoplasm]
   Genes: HMPREF0507_RS10920

69. L-malate reversible transport via proton symport (MALt2r)
   proton [extracellular] + L-malate [extracellular] ⇌ proton [cytoplasm] + L-malate [cytoplasm]
   Genes: HMPREF0507_RS10920

70. maltohexaose transport via ABC system (MALTHXabc)
   ATP [cytoplasm] + Water [cytoplasm] + Maltohexaose [extracellular] → ADP [cytoplasm] + proton [cytoplasm] + Maltohexaose [cytoplasm] + hydrogenphosphate [cytoplasm]
   Genes: HMPREF0507_RS02690 or HMPREF0507_RS02685 or HMPREF0507_RS02700 or HMPREF0507_RS02695

71. Maltotriose transport via ABC system (MALTTRabc), EC 3.6.3
   ATP [cytoplasm] + Water [cytoplasm] + maltotriose [extracellular] → ADP [cytoplasm] + proton [cytoplasm] + maltotriose [cytoplasm] + hydrogenphosphate [cytoplasm]
   Genes: HMPREF0507_RS02695 and HMPREF0507_RS02690 and HMPREF0507_RS02700 and HMPREF0507_RS02685

72. maltose transport via ABC system (MALTabc), EC 3.6.3.19
   ATP [cytoplasm] + Water [cytoplasm] + Maltose [extracellular] → ADP [cytoplasm] + proton [cytoplasm] + Maltose [cytoplasm] + hydrogenphosphate [cytoplasm]
   Genes: HMPREF0507_RS02700 or (HMPREF0507_RS05095 and HMPREF0507_RS05090 and HMPREF0507_RS05100) or HMPREF0507_RS05105 or HMPREF0507_RS04380 or (HMPREF0507_RS02695 and HMPREF0507_RS02690 and HMPREF0507_RS02685)

73. maltose transport via PEP:Pyr PTS (MALTpts)
   Maltose [extracellular] + Phosphoenolpyruvate [cytoplasm] → Maltose 6-phosphate [cytoplasm] + Pyruvate [cytoplasm]
   Genes: unknown genes and HMPREF0507_RS01890 and unknown gene

74. mannose transport via ABC transporter (MANabc)
   ATP [cytoplasm] + Water [cytoplasm] + D-Mannose [extracellular] → ADP [cytoplasm] + proton [cytoplasm] + D-Mannose [cytoplasm] + hydrogenphosphate [cytoplasm]

75. D-mannose transport via PEP:Pyr PTS (MANpts)
   D-Mannose [extracellular] + Phosphoenolpyruvate [cytoplasm] → D-Mannose 6-phosphate [cytoplasm] + Pyruvate [cytoplasm]
   Genes: HMPREF0507_RS11890 or (unknown gene and HMPREF0507_RS11900 and HMPREF0507_RS11895 and HMPREF0507_RS11900 and HMPREF0507_RS01890)

76. L-methionyl-L-alanine transport via ABC system (METALAabc)
   ATP [cytoplasm] + Water [cytoplasm] + L-methionyl-L-alanine [extracellular] → ADP [cytoplasm] + proton [cytoplasm] + L-methionyl-L-alanine [cytoplasm] + hydrogenphosphate [cytoplasm]
   Genes: HMPREF0507_RS09585 or HMPREF0507_RS05635 or HMPREF0507_RS05645 or HMPREF0507_RS09595 or HMPREF0507_RS05630 or HMPREF0507_RS09590 or HMPREF0507_RS09615 or HMPREF0507_RS05655 or HMPREF0507_RS04940 or HMPREF0507_RS07775 or HMPREF0507_RS04945 or HMPREF0507_RS11620 or HMPREF0507_RS09620 or HMPREF0507_RS04930 or HMPREF0507_RS04830 or HMPREF0507_RS04645

77. D-methionine transport via ABC system (METDabc)
   ATP [cytoplasm] + Water [cytoplasm] + D-Methionine [extracellular] → ADP [cytoplasm] + proton [cytoplasm] + D-Methionine [cytoplasm] + hydrogenphosphate [cytoplasm]
   Genes: unknown gene and (HMPREF0507_RS10880 or HMPREF0507_RS04630) and HMPREF0507_RS10890

78. L-methionine S-oxide transport via ABC system (METSOX1abc)
   ATP [cytoplasm] + Water [cytoplasm] + L-Methionine Sulfoxide [extracellular] → ADP [cytoplasm] + proton [cytoplasm] + L-Methionine Sulfoxide [cytoplasm] + hydrogenphosphate [cytoplasm]
   Genes: HMPREF0507_RS10890 and (HMPREF0507_RS10880 or HMPREF0507_RS04630) and unknown gene

79. L-methionine R-oxide transport via ABC system (METSOX2abc)
   ATP [cytoplasm] + Water [cytoplasm] + L-methionine-R-sulfoxide [extracellular] → ADP [cytoplasm] + proton [cytoplasm] + L-methionine-R-sulfoxide [cytoplasm] + hydrogenphosphate [cytoplasm]
   Genes: unknown gene and (HMPREF0507_RS10880 or HMPREF0507_RS04630) and HMPREF0507_RS10890

80. L-methionine transport via ABC system (METabc)
   ATP [cytoplasm] + Water [cytoplasm] + L-methionine [extracellular] → ADP [cytoplasm] + proton [cytoplasm] + L-methionine [cytoplasm] + hydrogenphosphate [cytoplasm]
   Genes: 575596.3.1567_25.peg or 575596.3.1664_26.peg or 575596.3.1665_27.peg or 575596.3.1666_28.peg or 575596.3.1680_24.peg or 575596.3.1681_23.peg or 575596.3.1682_25.peg

81. Menaquinone secretion (menaquinone 7) (MK7te)
   Menaquinone 7 [extracellular] → Menaquinone 7 [cytoplasm]

82. mannitol transport via PEP:Pyr PTS (MNLpts)
   D-Mannitol [extracellular] + Phosphoenolpyruvate [cytoplasm] → D-Mannitol 1-phosphate [cytoplasm] + Pyruvate [cytoplasm]
   Genes: HMPREF0507_RS11850 and HMPREF0507_RS11845 and HMPREF0507_RS01890 and unknown gene and HMPREF0507_RS11850

83. manganese transport in via proton symport (MNt2)
   proton [extracellular] + Mn2+ [extracellular] → proton [cytoplasm] + Mn2+ [cytoplasm]
   Genes: HMPREF0507_RS00770

84. sodium transport out via proton antiport (NAt3)
   proton [extracellular] + Sodium [cytoplasm] → proton [cytoplasm] + Sodium [extracellular]
   Genes: HMPREF0507_RS03095 or (HMPREF0507_RS03095 and WP_005720946.1)

85. Transport of Ammonium ion (NH4tb), EC 3.2.1.18
   Ammonium [extracellular] ⇌ Ammonium [cytoplasm]

86. NMN permease (NMNP)
   NMN [extracellular] → NMN [cytoplasm]

87. O2 transport in via diffusion (O2t5i)
   O2 [extracellular] → O2 [cytoplasm]

88. Octadecanoate transport via proton symport (OCDCAt2)
   proton [extracellular] + octadecanoate (n-C18:0) [extracellular] → proton [cytoplasm] + octadecanoate (n-C18:0) [cytoplasm]

89. Lead (Pb+2) ABC transporter (PBt)
   ATP [cytoplasm] + Water [cytoplasm] + Lead [cytoplasm] → ADP [cytoplasm] + proton [cytoplasm] + Lead [extracellular] + hydrogenphosphate [cytoplasm]
   Genes: HMPREF0507_RS03340 or HMPREF0507_RS00605

90. L-phenylalanine reversible transport via proton symport (PHEt2r)
   proton [extracellular] + L-phenylalanine [extracellular] ⇌ proton [cytoplasm] + L-phenylalanine [cytoplasm]

91. phosphate transport via ABC system (PIabc), EC 3.6.3.27
   ATP [cytoplasm] + Water [cytoplasm] + hydrogenphosphate [extracellular] → ADP [cytoplasm] + proton [cytoplasm] + 2 hydrogenphosphate [cytoplasm]
   Genes: (HMPREF0507_RS02605 or HMPREF0507_RS08660 or HMPREF0507_RS08655) and (HMPREF0507_RS08665 or HMPREF0507_RS02610) and (HMPREF0507_RS08675 or HMPREF0507_RS02620) and (HMPREF0507_RS02615 or HMPREF0507_RS08670 or HMPREF0507_RS03695)

92. Pantothenate transport via ECF transporter (PNTOabc)
   ATP [cytoplasm] + Water [cytoplasm] + (R)-Pantothenate [extracellular] → ADP [cytoplasm] + proton [cytoplasm] + hydrogenphosphate [cytoplasm] + (R)-Pantothenate [cytoplasm]
   Genes: 575596.3.1508.peg or 575596.3.827.peg

93. L-Proline Reversible Transport via Proton Symport (PROt2r)
   proton [extracellular] + L-proline [extracellular] ⇌ proton [cytoplasm] + L-proline [cytoplasm]

94. Putrescine-ABC transport (PTRCabc), EC 3.6.3.31
   ATP [cytoplasm] + Water [cytoplasm] + Putrescine [extracellular] → ADP [cytoplasm] + proton [cytoplasm] + hydrogenphosphate [cytoplasm] + Putrescine [cytoplasm]
   Genes: unknown gene and HMPREF0507_RS01555 and unknown gene and (HMPREF0507_RS04465 or HMPREF0507_RS01550) and HMPREF0507_RS01545 and HMPREF0507_RS01540 and unknown gene

95. Pyridoxine transport via ECF transporter (PYDXNabc)
   ATP [cytoplasm] + Water [cytoplasm] + Pyridoxine [extracellular] → ADP [cytoplasm] + proton [cytoplasm] + hydrogenphosphate [cytoplasm] + Pyridoxine [cytoplasm]
   Genes: 575596.3.1617_17.peg

96. Ubiquinone-8 uptake via ABC transporter (Q8abc)
   ATP [cytoplasm] + Water [cytoplasm] + Ubiquinone-8 [extracellular] → ADP [cytoplasm] + proton [cytoplasm] + hydrogenphosphate [cytoplasm] + Ubiquinone-8 [cytoplasm]

97. riboflavin transport in via proton symport reversible (RIBFLVt2r)
   proton [extracellular] + Riboflavin [extracellular] ⇌ proton [cytoplasm] + Riboflavin [cytoplasm]
   Genes: HMPREF0507_RS11185

98. Riboflavin Transport (ATP Dependent) (RIBFLVt3)
   ATP [cytoplasm] + Water [cytoplasm] + Riboflavin [extracellular] → ADP [cytoplasm] + proton [cytoplasm] + hydrogenphosphate [cytoplasm] + Riboflavin [cytoplasm]
   Genes: 575596.3.1754.peg

99. salicin transport via PEP:Pyr PTS (SALCpts)
   Phosphoenolpyruvate [cytoplasm] + Salicin [extracellular] → Pyruvate [cytoplasm] + Salicin 6-phosphate [cytoplasm]
   Genes: HMPREF0507_RS01490 and HMPREF0507_RS01890 and HMPREF0507_RS01490 and unknown gene and HMPREF0507_RS01490

100. D sorbitol transport via PEPPyr PTS (SBTpts)
   Phosphoenolpyruvate [cytoplasm] + D-glucitol [extracellular] → Pyruvate [cytoplasm] + D-Sorbitol 6-phosphate [cytoplasm]
   Genes: HMPREF0507_RS01890 and unknown genes

101. L-serine reversible transport via proton symport (SERt2r)
   proton [extracellular] + L-serine [extracellular] ⇌ proton [cytoplasm] + L-serine [cytoplasm]
   Genes: HMPREF0507_RS11870 or HMPREF0507_RS02990

102. Siroheme transport via ABC system (SHEMEabc)
   ATP [cytoplasm] + Water [cytoplasm] + Siroheme [extracellular] → ADP [cytoplasm] + proton [cytoplasm] + hydrogenphosphate [cytoplasm] + Siroheme [cytoplasm]

103. sulfate transport in via proton symport (SO4t2)
   proton [extracellular] + sulfate [extracellular] ⇌ proton [cytoplasm] + sulfate [cytoplasm]

104. spermidine transport via ABC system (SPMDabc), EC 3.6.3.31
   ATP [cytoplasm] + Water [cytoplasm] + Spermidine [extracellular] → ADP [cytoplasm] + proton [cytoplasm] + hydrogenphosphate [cytoplasm] + Spermidine [cytoplasm]
   Genes: HMPREF0507_RS01545 and HMPREF0507_RS01540 and unknown genes and (HMPREF0507_RS04465 or HMPREF0507_RS01550) and HMPREF0507_RS01555 and unknown gene

105. succinate transport via proton symport (SUCCt2r)
   proton [extracellular] + Succinate [extracellular] ⇌ proton [cytoplasm] + Succinate [cytoplasm]

106. sucrose transport via PEP:Pyr PTS (SUCpts), EC 2.7.1.69
   Phosphoenolpyruvate [cytoplasm] + Sucrose [extracellular] → Pyruvate [cytoplasm] + Sucrose 6-phosphate [cytoplasm]
   Genes: HMPREF0507_RS01890 and HMPREF0507_RS08475 and HMPREF0507_RS08475 and unknown gene

107. thiamine transport via ABC system (THMabc)
   ATP [cytoplasm] + Water [cytoplasm] + Thiamin [extracellular] → ADP [cytoplasm] + proton [cytoplasm] + hydrogenphosphate [cytoplasm] + Thiamin [cytoplasm]
   Genes: HMPREF0507_RS10155 and HMPREF0507_RS10150 and unknown gene

108. trehalose transport via PEP:Pyr PTS (TREpts), EC 2.7.1.69
   Phosphoenolpyruvate [cytoplasm] + Trehalose [extracellular] → Pyruvate [cytoplasm] + alpha,alpha-Trehalose 6-phosphate [cytoplasm]
   Genes: unknown gene and HMPREF0507_RS01890 and HMPREF0507_RS07330 and HMPREF0507_RS07330

109. L-tryptophan reversible transport via proton symport (TRPt2r)
   proton [extracellular] + L-tryptophan [extracellular] ⇌ proton [cytoplasm] + L-tryptophan [cytoplasm]

110. L-tyrosine reversible transport via proton symport (TYRt2r)
   proton [extracellular] + L-tyrosine [extracellular] ⇌ proton [cytoplasm] + L-tyrosine [cytoplasm]

111. uracil transport in via proton symport (URAt2)
   proton [extracellular] + uracil [extracellular] → proton [cytoplasm] + uracil [cytoplasm]
   Genes: HMPREF0507_RS12050

112. L-valine reversible transport via proton symport (VALt2r)
   proton [extracellular] + L-valine [extracellular] ⇌ proton [cytoplasm] + L-valine [cytoplasm]
   Genes: HMPREF0507_RS00830 or HMPREF0507_RS10780

113. L-Valine Transport in via Sodium Symport (VALt4)
   Sodium [extracellular] + L-valine [extracellular] → Sodium [cytoplasm] + L-valine [cytoplasm]
   Genes: 575596.3.1700_27.peg or 575596.3.4_27.peg

114. xanthine transport in via proton symport (XANt2r)
   proton [extracellular] + Xanthine [extracellular] ⇌ proton [cytoplasm] + Xanthine [cytoplasm]
   Genes: 575596.3.522.peg

115. Major Facilitator(MFS) TCDB:2.A.1.14.6 (r2137)
   Chloride [extracellular] ⇌ Chloride [cytoplasm]

116. 7-Aminoclonazepam transport, reversible, hypothetical reaction (t7ACZP)
   7-Aminoclonazepam [extracellular] ⇌ 7-Aminoclonazepam [cytoplasm]

117. 7-Amino Nitrozepam transport, reversible, hypothetical reaction (tANZP)
   7-Amino Nitrozepam [extracellular] ⇌ 7-Amino Nitrozepam [cytoplasm]

118. Chloramphenicol transport, reversible, hypothetical reaction (tCAP)
   Chloramphenicol [extracellular] ⇌ Chloramphenicol [cytoplasm]

119. Clonazepam transport, reversible, hypothetical reaction (tCZP)
   Clonazepam [extracellular] ⇌ Clonazepam [cytoplasm]

120. Transport of 1,4-Dihydroxy-2-naphthoate, hypothetical reaction (tDHNA)
   1,4-Dihydroxy-2-naphthoate [extracellular] ⇌ 1,4-Dihydroxy-2-naphthoate [cytoplasm]

121. Nitrosochloramphenicol transport, reversible, hypothetical reaction (tNCAP)
   Nitrosochloramphenicol [extracellular] ⇌ Nitrosochloramphenicol [cytoplasm]

122. Nitrazepam transport, reversible, hypothetical reaction (tNZP)
   Nitrazepam, Benzalin, Neozepam [extracellular] ⇌ Nitrazepam, Benzalin, Neozepam [cytoplasm]

123. Copper transport via ABC system (Cuabc), EC 3.6.3.4
   ATP [cytoplasm] + Cu2+ [extracellular] + Water [cytoplasm] → ADP [cytoplasm] + Cu2+ [cytoplasm] + proton [cytoplasm] + hydrogenphosphate [cytoplasm]
   Genes: HMPREF0507_RS03340 or HMPREF0507_RS00605

124. Copper export via ATPase (Cut1), EC 3.6.3, 3.6.3.4
   ATP [cytoplasm] + Cu2+ [cytoplasm] + Water [cytoplasm] → ADP [cytoplasm] + Cu2+ [extracellular] + proton [cytoplasm] + hydrogenphosphate [cytoplasm]
   Genes: HMPREF0507_RS00605 or HMPREF0507_RS03340

125. Folate Transport by ABCa11 (FOLABCCte)
   ATP [cytoplasm] + Folate [cytoplasm] + Water [cytoplasm] → ADP [cytoplasm] + Folate [extracellular] + proton [cytoplasm] + hydrogenphosphate [cytoplasm]
   Genes: 575596.3.446_26.peg or 575596.3.447_27.peg or 575596.3.448_27.peg or 575596.3.725_25.peg

126. Folate Transport via Proton Symport (FOLt)
   Folate [extracellular] + proton [extracellular] ⇌ Folate [cytoplasm] + proton [cytoplasm]

127. magnesium transport via ABC system (MG2abc), EC 3.6.3.2
   ATP [cytoplasm] + Water [cytoplasm] + magnesium [extracellular] → ADP [cytoplasm] + proton [cytoplasm] + magnesium [cytoplasm] + hydrogenphosphate [cytoplasm]

128. magnesium transport in/out via permease (no H+) (MGt5)
   magnesium [cytoplasm] ⇌ magnesium [extracellular]
   Genes: HMPREF0507_RS07605

Genes: HMPREF0507_RS01890, HMPREF0507_RS10920, HMPREF0507_RS05635, HMPREF0507_RS09585, HMPREF0507_RS09595, HMPREF0507_RS05645, HMPREF0507_RS05630, HMPREF0507_RS09590, HMPREF0507_RS04930, HMPREF0507_RS04830, HMPREF0507_RS09620, HMPREF0507_RS04645, HMPREF0507_RS04940, HMPREF0507_RS09615, HMPREF0507_RS05655, HMPREF0507_RS07775, HMPREF0507_RS11620, HMPREF0507_RS04945, 575596.3.796.peg, 575596.3.2032.peg, HMPREF0507_RS01490, HMPREF0507_RS05090, HMPREF0507_RS05100, HMPREF0507_RS05095, HMPREF0507_RS05105, HMPREF0507_RS04380, 575596.3.637_30.peg, HMPREF0507_RS10130, HMPREF0507_RS03340, HMPREF0507_RS00605, HMPREF0507_RS08790, HMPREF0507_RS07945, HMPREF0507_RS00540, HMPREF0507_RS11730, HMPREF0507_RS11735, HMPREF0507_RS03010, HMPREF0507_RS02020, HMPREF0507_RS00515, HMPREF0507_RS00495, HMPREF0507_RS07605, HMPREF0507_RS02990, HMPREF0507_RS11870, 575596.3.446_26.peg, 575596.3.447_27.peg, 575596.3.448_27.peg, 575596.3.725_25.peg, HMPREF0507_RS02225, HMPREF0507_RS11935, HMPREF0507_RS11975, HMPREF0507_RS11930, HMPREF0507_RS11920, HMPREF0507_RS11925, HMPREF0507_RS07630, HMPREF0507_RS07610, HMPREF0507_RS07305, HMPREF0507_RS07620, HMPREF0507_RS04885, HMPREF0507_RS04170, 575596.3.2032_7.peg, 575596.3.796_7.peg, 575596.3.795_16.peg, 575596.3.2106_26.peg, 575596.3.669_29.peg, 575596.3.670_28.peg, HMPREF0507_RS03215, HMPREF0507_RS03290, HMPREF0507_RS10780, HMPREF0507_RS00830, 575596.3.1700_27.peg, 575596.3.4_27.peg, 575596.3.654_23_24.peg, 575596.3.655_25.peg, HMPREF0507_RS02195, HMPREF0507_RS05360, HMPREF0507_RS02690, HMPREF0507_RS02685, HMPREF0507_RS02700, HMPREF0507_RS02695, HMPREF0507_RS11890, HMPREF0507_RS11900, HMPREF0507_RS11895, HMPREF0507_RS10880, HMPREF0507_RS04630, HMPREF0507_RS10890, 575596.3.1567_25.peg, 575596.3.1664_26.peg, 575596.3.1665_27.peg, 575596.3.1666_28.peg, 575596.3.1680_24.peg, 575596.3.1681_23.peg, 575596.3.1682_25.peg, HMPREF0507_RS11850, HMPREF0507_RS11845, HMPREF0507_RS00770, HMPREF0507_RS03095, WP_005720946.1, HMPREF0507_RS02605, HMPREF0507_RS08660, HMPREF0507_RS08655, HMPREF0507_RS08665, HMPREF0507_RS02610, HMPREF0507_RS08675, HMPREF0507_RS02620, HMPREF0507_RS02615, HMPREF0507_RS08670, HMPREF0507_RS03695, 575596.3.1508.peg, 575596.3.827.peg, HMPREF0507_RS01555, HMPREF0507_RS04465, HMPREF0507_RS01550, HMPREF0507_RS01545, HMPREF0507_RS01540, 575596.3.1617_17.peg, HMPREF0507_RS11185, 575596.3.1754.peg, HMPREF0507_RS08475, HMPREF0507_RS10155, HMPREF0507_RS10150, HMPREF0507_RS07330, HMPREF0507_RS12050, 575596.3.522.peg, HMPREF0507_RS03890, HMPREF0507_RS02215, HMPREF0507_RS02210, HMPREF0507_RS02205